SRR9205920.asm1 (Gibbons-Lab/2021_microbiome_course_data): Secondary transporters
Organism: an organism or community that the file does not name
6 reactions and 6 genes.
The model file names no subsystems; reactions are grouped by the subsystem or pathway that their identifiers have in BiGG, VMH, KEGG or MetaCyc, so a group may be only a fragment of its pathway.

reaction | equation | compartment | EC | gene rule | PMID
CAt6 | Calcium [cytosol] + Sodium [extracellular space] <-> Calcium [extracellular space] + Sodium [cytosol] | several | - | k141_145_107 | -
GALt2_3 | Beta D-Galactose [extracellular space] + H+ [extracellular space] -> Beta D-Galactose [cytosol] + H+ [cytosol] | several | - | - | -
NAt6 | H+ [extracellular space] + Sodium [extracellular space] -> H+ [cytosol] + Sodium [cytosol] | several | - | k141_211_8 or k141_220_45 | -
SBTt2: D sorbitol transport in via proton symport | H+ [extracellular space] + D-Sorbitol [extracellular space] -> H+ [cytosol] + D-Sorbitol [cytosol] | several | - | k141_190_50 | -
r1143: Major Facilitator(MFS) TCDB:2.A.18.6.3 | L-Aspartate [extracellular space] + Sodium [extracellular space] -> L-Aspartate [cytosol] + Sodium [cytosol] | several | - | k141_235_36 | -
r2136: Major Facilitator(MFS) TCDB:2.A.1.14.6 | Sodium [extracellular space] + Phosphate [extracellular space] -> Sodium [cytosol] + Phosphate [cytosol] | several | - | k141_92_161 | -

Genes: k141_145_107, k141_211_8, k141_220_45, k141_190_50, k141_235_36, k141_92_161